Aphid Buchnera Hamiltonella multi-compartment model (na423/Aphid_symbiosis): Leucine Biosynthesis
Organism: an organism or community that the file does not name
5 reactions and 4 genes.

reaction | equation | compartment | EC | gene rule | PMID
APBCBUC_IPPS | 3-Methyl-2-oxobutanoate + Acetyl-CoA + H2O -> 3-Carboxy-3-hydroxy-4-methylpentanoate + Coenzyme A + H+ | buchnera | 2.3.3.13 | BUpL04 | -
APBCBUC_IPPMIb | 3-Carboxy-3-hydroxy-4-methylpentanoate <-> 2-Isopropylmaleate + H2O | buchnera | 4.2.1.33 | BUpL06 and BUpL07 | -
APBCBUC_IPPMIa | 2-Isopropylmaleate + H2O <-> 3-Carboxy-2-hydroxy-4-methylpentanoate | buchnera | 4.2.1.33 | BUpL06 and BUpL07 | -
APBCBUC_IPMD | 3-Carboxy-2-hydroxy-4-methylpentanoate + Nicotinamide adenine dinucleotide -> 3-Carboxy-4-methyl-2-oxopentanoate + H+ + Nicotinamide adenine dinucleotide - reduced | buchnera | 1.1.1.85 | BUpL05 | -
APBCBUC_OMCDC | 3-Carboxy-4-methyl-2-oxopentanoate + H+ -> 4-Methyl-2-oxopentanoate + CO2 | buchnera | - | - | -